tRNA charging in an organism or community that the file does not name
Subsystem of EbieneusiH348 (maureencarey/paradigm), a genome-scale metabolic model of an organism or community that the file does not name. It holds 21 reactions and 26 genes.
The model file names no subsystems; reactions are grouped by the subsystem or pathway that their identifiers have in BiGG, VMH, KEGG or MetaCyc, so a group may be only a fragment of its pathway.

1. Alanyl-tRNA synthetase, EC 6.1.1.7
   L-Alanine + ATP + TRNA(Ala) -> L-Alanyl-tRNA(Ala) + AMP + Diphosphate  (cytoplasm)
   Genes: EBI_22575-t26_1-p1

2. Arginyl-tRNA synthetase, EC 6.1.1.19
   L-Arginine + ATP + TRNA(Arg) -> AMP + L-Arginyl-tRNA(Arg) + Diphosphate  (cytoplasm)
   Genes: EBI_22720-t26_1-p1

3. Aspartyl-tRNA synthetase, EC 6.1.1.23, 6.1.1.12
   L-Aspartate + ATP + TRNA(Asp) -> AMP + L-Aspartyl-tRNA(Asp) + Diphosphate  (cytoplasm)
   Genes: EBI_21705-t26_1-p1

4. Lysyl-tRNA synthetase, EC 6.1.1.6
   ATP + L-Lysine + TRNA(Lys) -> AMP + L-Lysine-tRNA (Lys) + Diphosphate  (cytoplasm)
   Genes: EBI_21705-t26_1-p1 or EBI_25548-t26_1-p1

5. Valyl-tRNA synthetase, EC 6.1.1.9
   ATP + TRNA(Val) + L-Valine -> AMP + Diphosphate + L-Valyl-tRNA(Val)  (cytoplasm)
   Genes: EBI_24206-t26_1-p1

6. Phenylalanyl-tRNA synthetase, EC 6.1.1.20
   ATP + L-Phenylalanine + TRNA(Phe) -> AMP + L-Phenylalanyl-tRNA(Phe) + Diphosphate  (cytoplasm)
   Genes: EBI_22775-t26_1-p1 or EBI_21956-t26_1-p1

7. Cysteinyl-tRNA synthetase, EC 6.1.1.16, 6.1.1.15
   ATP + L-Cysteine + TRNA(Cys) -> AMP + L-Cysteinyl-tRNA(Cys) + Diphosphate  (cytoplasm)
   Genes: EBI_22404-t26_1-p1 or EBI_21788-t26_1-p1

8. Leucyl-tRNA synthetase, EC 6.1.1.4
   ATP + L-Leucine + TRNA(Leu) -> AMP + L-Leucyl-tRNA(Leu) + Diphosphate  (cytoplasm)
   Genes: EBI_21702-t26_1-p1

9. Methionyl-tRNA synthetase, EC 6.1.1.10
   ATP + L-Methionine + TRNA(Met) -> AMP + L-Methionyl-tRNA (Met) + Diphosphate  (cytoplasm)
   Genes: EBI_22625-t26_1-p1 or EBI_22784-t26_1-p1 or EBI_25262-t26_1-p1 or EBI_25751-t26_1-p1

10. Threonyl-tRNA synthetase, EC 6.1.1.3
   ATP + L-Threonine + TRNA(Thr) -> AMP + Diphosphate + L-Threonyl-tRNA(Thr)  (cytoplasm)
   Genes: EBI_22768-t26_1-p1

11. Tryptophanyl-tRNA synthetase, EC 6.1.1.2
   ATP + TRNA(Trp) + L-Tryptophan -> AMP + Diphosphate + L-Tryptophanyl-tRNA(Trp)  (cytoplasm)
   Genes: EBI_25071-t26_1-p1

12. Asparaginyl-tRNA synthetase, EC 6.1.1.22
   L-Asparagine + ATP + TRNA Asn -> AMP + L-Asparaginyl-tRNA(Asn) + Diphosphate  (cytoplasm)
   Genes: EBI_22533-t26_1-p1

13. Glutaminyl-tRNA synthetase, EC 6.1.1.18
   ATP + L-Glutamine + TRNA(Gln) -> AMP + L-Glutaminyl-tRNA(Gln) + Diphosphate  (cytoplasm)
   Genes: EBI_22570-t26_1-p1 or EBI_22577-t26_1-p1

14. Glycyl-tRNA synthetase, EC 6.1.1.14
   ATP + Glycine + TRNA(Gly) -> AMP + Glycyl-tRNA(Gly) + Diphosphate  (cytoplasm)
   Genes: EBI_25557-t26_1-p1

15. Histidyl-tRNA synthetase, EC 6.1.1.21
   ATP + L-Histidine + TRNA(His) -> AMP + L-Histidyl-tRNA(His) + Diphosphate  (cytoplasm)
   Genes: EBI_23237-t26_1-p1

16. Isoleucyl-tRNA synthetase, EC 6.1.1.5
   ATP + L-Isoleucine + TRNA(Ile) -> AMP + L-Isoleucyl-tRNA(Ile) + Diphosphate  (cytoplasm)
   Genes: EBI_22873-t26_1-p1

17. Prolyl-tRNA synthetase, EC 6.1.1.15
   ATP + L-Proline + TRNA(Pro) -> AMP + Diphosphate + L-Prolyl-tRNA(Pro)  (cytoplasm)
   Genes: EBI_21971-t26_1-p1

18. Seryl-tRNA synthetase, EC 6.1.1.11
   ATP + L-Serine + TRNA(Ser) -> AMP + Diphosphate + L-Seryl-tRNA(Ser)  (cytoplasm)
   Genes: EBI_22713-t26_1-p1

19. Tyrosyl-tRNA synthetase, EC 6.1.1.1
   ATP + TRNA(Tyr) + L-Tyrosine -> AMP + Diphosphate + L-Tyrosyl-tRNA(Tyr)  (cytoplasm)
   Genes: EBI_24879-t26_1-p1

20. Asparaginyl tRNA synthetase, EC 6.1.1.22
   L-Asparagine + ATP + TRNA Asn -> AMP + L-Asparaginyl-tRNA(Asn) + H+ + Diphosphate  (cytoplasm)
   Genes: EBI_22533

21. Seryl-tRNA synthetase (selenocystein), EC 6.1.1.11
   ATP + L-Serine + TRNA(SeCys) -> AMP + Diphosphate + L-Seryl-tRNA(Sec)  (cytoplasm)